C_beijerinckii_13821 (DriesClose/Validation-PaRMMoSaHN): phosphatidylethanolamine biosynthesis I
Organism: an organism or community that the file does not name
17 reactions and 1 gene.

1. Phsophatidyl-L-serine carboxy-lyase (rxn06090_c0), EC 4.1.1.65
   H+ + ps_BS -> CO2 + Phosphatidylethanolamine  (cytosol)
   Genes: EGBHEG_23055

2. Phosphatidylserine decarboxylase (n-C12:0) (rxn09197_c0), EC 4.1.1.65
   2 H+ + phosphatidylserine didodecanoyl -> CO2 + phosphatidylethanolamine didodecanoyl  (cytosol)
   Genes: EGBHEG_23055

3. Phosphatidylserine decarboxylase (n-C14:0) (rxn09198_c0), EC 4.1.1.65
   2 H+ + phosphatidylserine ditetradecanoyl -> CO2 + phosphatidylethanolamine ditetradecanoyl  (cytosol)
   Genes: EGBHEG_23055

4. Phosphatidylserine decarboxylase (n-C14:1) (rxn09199_c0), EC 4.1.1.65
   2 H+ + phosphatidylserine ditetradec-7-enoyl -> CO2 + phosphatidylethanolamine ditetradec-7-enoyl  (cytosol)
   Genes: EGBHEG_23055

5. Phosphatidylserine decarboxylase (n-C16:0) (rxn09200_c0), EC 4.1.1.65
   2 H+ + phosphatidylserine dihexadecanoyl -> CO2 + phosphatidylethanolamine dihexadecanoyl  (cytosol)
   Genes: EGBHEG_23055

6. Phosphatidylserine decarboxylase (n-C16:1) (rxn09201_c0), EC 4.1.1.65
   2 H+ + phosphatidylserine dihexadec-9-enoyl -> CO2 + phosphatidylethanolamine dihexadec-9enoyl  (cytosol)
   Genes: EGBHEG_23055

7. Phosphatidylserine decarboxylase (n-C18:0) (rxn09202_c0), EC 4.1.1.65
   2 H+ + phosphatidylserine dioctadecanoyl -> CO2 + phosphatidylethanolamine dioctadecanoyl  (cytosol)
   Genes: EGBHEG_23055

8. Phosphatidylserine decarboxylase (n-C18:1) (rxn09203_c0), EC 4.1.1.65
   2 H+ + phosphatidylserine dioctadec-11-enoyl -> CO2 + phosphatidylethanolamine dioctadec-11-enoyl  (cytosol)
   Genes: EGBHEG_23055

9. Phosphatidylserine decarboxylase (Ecoli) (rxn10110_c0), EC 4.1.1.65
   H+ + phosphatidylserine (Ecoli) -> CO2 + Phosphatidylethanolamine (Ecoli)  (cytosol)
   Genes: EGBHEG_23055

10. isoheptadecanoyl-phosphatidylserine decarboxylase (rxn10232_c0), EC 4.1.1.65
   2 H+ + Diisoheptadecanoylphosphatidylserine <-> CO2 + Diisoheptadecanoylphosphatidylethanolamine  (cytosol)
   Genes: EGBHEG_23055

11. anteisoheptadecanoyl-phosphatidylserine decarboxylase (rxn10233_c0), EC 4.1.1.65
   2 H+ + Dianteisoheptadecanoylphosphatidylserine <-> CO2 + Dianteisoheptadecanoylphosphatidylethanolamine  (cytosol)
   Genes: EGBHEG_23055

12. isotetradecanoyl-phosphatidylserine decarboxylase (rxn10234_c0), EC 4.1.1.65
   2 H+ + Diisotetradecanoylphosphatidylserine <-> CO2 + Diisotetradecanoylphosphatidylethanolamine  (cytosol)
   Genes: EGBHEG_23055

13. isopentadecanoyl-phosphatidylserine decarboxylase (rxn10235_c0), EC 4.1.1.65
   2 H+ + Diisopentadecanoylphosphatidylserine <-> CO2 + Diisopentadecanoylphosphatidylethanolamine  (cytosol)
   Genes: EGBHEG_23055

14. anteisopentadecanoyl-phosphatidylserine decarboxylase (rxn10236_c0), EC 4.1.1.65
   2 H+ + Dianteisopentadecanoylphosphatidylserine <-> CO2 + Dianteisopentadecanoylphosphatidylethanolamine  (cytosol)
   Genes: EGBHEG_23055

15. isohexadecanoyl-phosphatidylserine decarboxylase (rxn10237_c0), EC 4.1.1.65
   2 H+ + Diisohexadecanoylphosphatidylserine <-> CO2 + Diisohexadecanoylphosphatidylethanolamine  (cytosol)
   Genes: EGBHEG_23055

16. archaetidylserine decarboxylase (rxn10440_c0), EC 4.1.1.65
   H+ + 2,3-O-phytanyl-sn-glycero-1-phosphoserine -> CO2 + 2,3-O-phytanyl-sn-glycero-1-phosphoethanolamine  (cytosol)
   Genes: EGBHEG_23055

17. hydroxyarchaetidylserine decarboxylase (rxn10553_c0), EC 4.1.1.65
   H+ + 2-O-(3’-hydroxy)phytanyl-3-O-phytanyl-sn-glycero-l-phosphoserine -> CO2 + 2-O-(3’-hydroxy)phytanyl-3-O-phytanyl-sn-glycero-l-phosphoethanolamine  (cytosol)
   Genes: EGBHEG_23055